Glycerophospholipid metabolism in Enterobacter nov ERR2221350 (part 1 of 2)
Subsystem of AGORA2 Enterobacter nov ERR2221350, a genome-scale metabolic model of Enterobacter nov ERR2221350, version 2.01. It holds 190 reactions and 30 genes.

1. 14-methyl-hexa-decanoyl-ACP[acyl-carrier-protein] transferase (AIHPDCOATA), EC 2.3.1.180
   14-methyl-hexa-decanoyl-ACP + CoA <=> acyl carrier protein + fa12coa,Anteiso-C17:0 CoA Anteisoheptadecanoyl-CoA  (cytosol)
   Genes: ERR2221350.contigs.RAST.CDS.1391 or ERR2221350.contigs.RAST.CDS.4601

2. 2-methylbutanoyl-CoA[acyl-carrier-protein] transferase (2MBCOATA), EC 2.3.1.180
   2-methylbutanoyl-CoA(4-) + acyl carrier protein <=> 2-methylbutanoyl-ACP,2-methylbutyryl-ACP + CoA  (cytosol)
   Genes: ERR2221350.contigs.RAST.CDS.1391 or ERR2221350.contigs.RAST.CDS.4601

3. 12-methyl-tetra-decanoyl-ACP[acyl-carrier-protein] transferase (AIPDCOATA), EC 2.3.1.180
   12-methyl-tetra-decanoyl-ACP + CoA <=> acyl carrier protein + fa4coa,Anteiso-C15:0 CoA Anteisopentadecanoyl-CoA  (cytosol)
   Genes: ERR2221350.contigs.RAST.CDS.4601 or ERR2221350.contigs.RAST.CDS.1391

4. 2-methylpropionyl-CoA[acyl-carrier-protein] transferase (IBCOATA), EC 2.3.1.180
   acyl carrier protein + isobutyryl-CoA(4-) <=> 2-methylpropionyl-ACP,isobutyryl-ACP + CoA  (cytosol)
   Genes: ERR2221350.contigs.RAST.CDS.1391 or ERR2221350.contigs.RAST.CDS.4601

5. 14-methyl-pentadecanoyl-ACP[acyl-carrier-protein] transferase (IHDCOATA), EC 2.3.1.180
   14-methyl-pentadecanoyl-ACP + CoA <=> acyl carrier protein + fa6coa,Iso-C16:0 CoA Isohexadecanoyl-CoA  (cytosol)
   Genes: ERR2221350.contigs.RAST.CDS.4601 or ERR2221350.contigs.RAST.CDS.1391

6. 15-methyl-hexa-decanoyl-ACP[acyl-carrier-protein] transferase (IHPDCOATA), EC 2.3.1.180
   15-methyl-hexa-decanoyl-ACP + CoA <=> acyl carrier protein + fa11coa, Iso-C17:0 CoA Isoheptadecanoyl-CoA  (cytosol)
   Genes: ERR2221350.contigs.RAST.CDS.1391 or ERR2221350.contigs.RAST.CDS.4601

7. 13-methyl-tetra-decanoyl-ACP[acyl-carrier-protein] transferase (IPDCOATA), EC 2.3.1.180
   13-methyl-tetra-decanoyl-ACP + CoA <=> acyl carrier protein + fa3coa,Iso-C15:0 CoA Isopentadecanoyl-CoA  (cytosol)
   Genes: ERR2221350.contigs.RAST.CDS.1391 or ERR2221350.contigs.RAST.CDS.4601

8. 12-methyl-tridecanoyl-ACP[acyl-carrier-protein] transferase (ITDCOATA), EC 2.3.1.180
   12-methyl-tridecanoyl-ACP + CoA <=> acyl carrier protein + fa1coa,Iso-C14:0 CoA Isotetradecanoyl-CoA  (cytosol)
   Genes: ERR2221350.contigs.RAST.CDS.4601 or ERR2221350.contigs.RAST.CDS.1391

9. 3-methylbutanoyl-CoA[acyl-carrier-protein] transferase (IVCOATA), EC 2.3.1.180
   acyl carrier protein + Isovaleryl-CoA <=> 3-methylbutanoyl-ACP,isovaleryl-ACP + CoA  (cytosol)
   Genes: ERR2221350.contigs.RAST.CDS.1391 or ERR2221350.contigs.RAST.CDS.4601

10. hexadecanoyl-ACP[acyl-carrier-protein] transferase (PMTCOATA), EC 2.3.1.180
   CoA + Palmitoyl-ACP (n-C16:0ACP) <=> acyl carrier protein + Palmitoyl-CoA (n-C16:0CoA)  (cytosol)
   Genes: ERR2221350.contigs.RAST.CDS.1391 or ERR2221350.contigs.RAST.CDS.4601

11. stearyl-ACP[acyl-carrier-protein] transferase (STCOATA), EC 2.3.1.180
   CoA + Octadecanoyl-ACP (n-C18:0ACP) <=> acyl carrier protein + Stearoyl-CoA (n-C18:0CoA)  (cytosol)
   Genes: ERR2221350.contigs.RAST.CDS.1391 or ERR2221350.contigs.RAST.CDS.4601

12. tetradecanoyl-ACP[acyl-carrier-protein] transferase (TDCOATA), EC 2.3.1.180
   CoA + Myristoyl-ACP (n-C14:0ACP) <=> acyl carrier protein + Tetradecanoyl-CoA (n-C14:0CoA)  (cytosol)
   Genes: ERR2221350.contigs.RAST.CDS.1391 or ERR2221350.contigs.RAST.CDS.4601

13. myristoyl-1-acylglycerol-3-phosphate O-acyltransferase (ACOAAGPAT140), EC 2.3.1.51
   1-tetradecanoyl-sn-glycerol 3-phosphate + Tetradecanoyl-CoA (n-C14:0CoA) => CoA + 1,2-ditetradecanoyl-sn-glycerol 3-phosphate  (cytosol)
   Genes: ERR2221350.contigs.RAST.CDS.5521

14. CDP-diacylglycerol synthetase (n-C14:0) (DASYN140), EC 2.7.7.41
   CTP + H+ + 1,2-ditetradecanoyl-sn-glycerol 3-phosphate => CDP-1,2-ditetradecanoylglycerol + Diphosphate  (cytosol)
   Genes: ERR2221350.contigs.RAST.CDS.2613

15. CDP-Diacylglycerol pyrophostatase (n-C14:0) (CDAPPA140), EC 3.6.1.26
   CDP-1,2-ditetradecanoylglycerol + H2O => CMP + 2 H+ + 1,2-ditetradecanoyl-sn-glycerol 3-phosphate  (cytosol)
   Genes: ERR2221350.contigs.RAST.CDS.1292

16. Phosphatidylglycerol synthase (n-C14:0) (PGSA140), EC 2.7.8.5
   CDP-1,2-ditetradecanoylglycerol + Glycerol 3-phosphate => CMP + H+ + Phosphatidylglycerophosphate (ditetradecanoyl, n-C14:0)  (cytosol)
   Genes: ERR2221350.contigs.RAST.CDS.5430

17. phosphatidylglycerol phosphate phosphatase (n-C14:0) (PGPP140), EC 3.1.3.27
   H2O + Phosphatidylglycerophosphate (ditetradecanoyl, n-C14:0) => Phosphatidylglycerol (ditetradecanoyl, n-C14:0) + phosphate  (cytosol)
   Genes: ERR2221350.contigs.RAST.CDS.3892 or ERR2221350.contigs.RAST.CDS.3434

18. myristoyl-cardiolipin synthase (CLPNS140), EC 2.7.8.-
   2 Phosphatidylglycerol (ditetradecanoyl, n-C14:0) <=> cardiolipin (tetratetradecanoyl, n-C14:0) + Glycerol  (cytosol)
   Genes: ERR2221350.contigs.RAST.CDS.4315 or ERR2221350.contigs.RAST.CDS.2207

19. palmitoyl-cardiolipin synthase (CLPNS160), EC 2.7.8.-
   2 Phosphatidylglycerol (dihexadecanoyl, n-C16:0) <=> cardiolipin (tetrahexadecanoyl, n-C16:0) + Glycerol  (cytosol)
   Genes: ERR2221350.contigs.RAST.CDS.4315 or ERR2221350.contigs.RAST.CDS.2207

20. stearoyl-cardiolipin synthase (CLPNS180), EC 2.7.8.-
   2 Phosphatidylglycerol (dioctadecanoyl, n-C18:0) <=> cardiolipin (tetraoctadecanoyl, n-C18:0) + Glycerol  (cytosol)
   Genes: ERR2221350.contigs.RAST.CDS.4315 or ERR2221350.contigs.RAST.CDS.2207

21. anteisopentadecanoyl-cardiolipin synthase (CLPNSAI15), EC 2.7.8.-
   2 Phosphatidylglycerol (12-methyl-tetradecanoyl, anteiso-C15) <=> cardiolipin (12-methyl-tetradecanoyl, anteiso-C15) + Glycerol  (cytosol)
   Genes: ERR2221350.contigs.RAST.CDS.4315 or ERR2221350.contigs.RAST.CDS.2207

22. anteisoheptadecanoyl-cardiolipin synthase (CLPNSAI17), EC 2.7.8.-
   2 Phosphatidylglycerol (14-methyl-hexadecanoyl, anteiso-C17) <=> cardiolipin (14-methyl-hexadecanoyl, anteiso-C17) + Glycerol  (cytosol)
   Genes: ERR2221350.contigs.RAST.CDS.4315 or ERR2221350.contigs.RAST.CDS.2207

23. isotetradecanoyl-cardiolipin synthase (CLPNSI14), EC 2.7.8.-
   2 Phosphatidylglycerol (12-methyltridecanoyl, iso-C14) <=> cardiolipin (12-methyl-tridecanoyl, iso-C14) + Glycerol  (cytosol)
   Genes: ERR2221350.contigs.RAST.CDS.4315 or ERR2221350.contigs.RAST.CDS.2207

24. isopentadecanoyl-cardiolipin synthase (CLPNSI15), EC 2.7.8.-
   2 Phosphatidylglycerol (13-methyltetradecanoyl, iso-C15) <=> cardiolipin (13-methyl-tetradecanoyl, iso-C15) + Glycerol  (cytosol)
   Genes: ERR2221350.contigs.RAST.CDS.4315 or ERR2221350.contigs.RAST.CDS.2207

25. isohexadecanoyl-cardiolipin synthase (CLPNSI16), EC 2.7.8.-
   2 Phosphatidylglycerol (14-methylpentadecanoyl, iso-C16) <=> cardiolipin (14-methyl-pentadecanoyl, iso-C16) + Glycerol  (cytosol)
   Genes: ERR2221350.contigs.RAST.CDS.4315 or ERR2221350.contigs.RAST.CDS.2207

26. isoheptadecanoyl-cardiolipin synthase (CLPNSI17), EC 2.7.8.-
   2 Phosphatidylglycerol (15-methyl-hexadecanoyl, iso-C17) <=> cardiolipin (15-methyl-hexadecanoyl, iso-C17) + Glycerol  (cytosol)
   Genes: ERR2221350.contigs.RAST.CDS.4315 or ERR2221350.contigs.RAST.CDS.2207

27. Glycerol dehydrogenase (GLYCDx), EC 1.1.1.6
   Glycerol + NAD+ => glycerone + H+ + NADH  (cytosol)
   Genes: ERR2221350.contigs.RAST.CDS.5240 or ERR2221350.contigs.RAST.CDS.2567 or ERR2221350.contigs.RAST.CDS.4113

28. dihydroxyacetone kinase (DHAK), EC 2.7.1.29
   ATP + glycerone => ADP + Dihydroxyacetone phosphate + H+  (cytosol)
   Genes: ERR2221350.contigs.RAST.CDS.5235

29. Alkaline Phosphatase (ALKP), EC 3.1.3.1
   Dihydroxyacetone phosphate + H2O => glycerone + phosphate  (cytosol)
   Genes: ERR2221350.contigs.RAST.CDS.3934

30. Glycerol-3-Phosphate Dehydrogenase (NAD) (G3PD1), EC 1.1.1.94
   Glycerol 3-phosphate + NAD+ <=> Dihydroxyacetone phosphate + H+ + NADH  (cytosol)
   Genes: ERR2221350.contigs.RAST.CDS.1243

31. Glycerol Kinase (GLYK), EC 2.7.1.30
   ATP + Glycerol => ADP + Glycerol 3-phosphate + H+  (cytosol)
   Genes: ERR2221350.contigs.RAST.CDS.1296

32. glycerol-3-phosphate acyltransferase (C12:0) (G3PAT120), EC 2.3.1.15
   Dodecanoyl-ACP (n-C12:0ACP) + Glycerol 3-phosphate => 1-acyl-sn-glycerol 3-phosphate(2-) + acyl carrier protein  (cytosol)
   Genes: ERR2221350.contigs.RAST.CDS.5749 or (ERR2221350.contigs.RAST.CDS.5553 and ERR2221350.contigs.RAST.CDS.1393)

33. 1-tetradecanoyl-sn-glycerol 3-phosphate O-acyltransferase (n-C12:0) (AGPAT120), EC 2.3.1.51
   1-acyl-sn-glycerol 3-phosphate(2-) + Dodecanoyl-ACP (n-C12:0ACP) => acyl carrier protein + 1,2-didodecanoyl-sn-glycerol 3-phosphate  (cytosol)
   Genes: ERR2221350.contigs.RAST.CDS.5521

34. CDP-diacylglycerol synthetase (n-C12:0) (DASYN120), EC 2.7.7.41
   CTP + H+ + 1,2-didodecanoyl-sn-glycerol 3-phosphate => CDP-1,2-didodecanoylglycerol + Diphosphate  (cytosol)
   Genes: ERR2221350.contigs.RAST.CDS.2613

35. CDP-Diacylglycerol pyrophostatase (n-C12:0) (CDAPPA120), EC 3.6.1.26
   CDP-1,2-didodecanoylglycerol + H2O => CMP + 2 H+ + 1,2-didodecanoyl-sn-glycerol 3-phosphate  (cytosol)
   Genes: ERR2221350.contigs.RAST.CDS.1292

36. Phosphatidylglycerol synthase (n-C12:0) (PGSA120), EC 2.7.8.5
   CDP-1,2-didodecanoylglycerol + Glycerol 3-phosphate => CMP + H+ + Phosphatidylglycerophosphate (didodecanoyl, n-C12:0)  (cytosol)
   Genes: ERR2221350.contigs.RAST.CDS.5430

37. phosphatidylglycerol phosphate phosphatase (n-C14:0) (PGPP120), EC 3.1.3.27
   H2O + Phosphatidylglycerophosphate (didodecanoyl, n-C12:0) => Phosphatidylglycerol (didodecanoyl, n-C12:0) + phosphate  (cytosol)
   Genes: ERR2221350.contigs.RAST.CDS.3892 or ERR2221350.contigs.RAST.CDS.3434

38. Phosphatidylserine syntase (n-C12:0) (PSSA120), EC 2.7.8.8
   CDP-1,2-didodecanoylglycerol + L-serine => CMP + H+ + phosphatidylserine (didodecanoyl, n-C12:0)  (cytosol)
   Genes: ERR2221350.contigs.RAST.CDS.2332

39. Phosphatidylserine decarboxylase (n-C12:0) (PSD120), EC 4.1.1.65
   H+ + phosphatidylserine (didodecanoyl, n-C12:0) => CO2 + phosphatidylethanolamine (didodecanoyl, n-C12:0)  (cytosol)
   Genes: ERR2221350.contigs.RAST.CDS.5866

40. Lysophospholipase L1 (2-acylglycerophosphotidate, n-C12:0) (LPLIPAL1A120), EC 3.1.1.5
   1-acyl-sn-glycerol 3-phosphate(2-) + H2O => laurate + Glycerol 3-phosphate + H+  (cytosol)
   Genes: ERR2221350.contigs.RAST.CDS.3709

41. glycerol-3-phosphate acyltransferase (C14:0) (G3PAT140), EC 2.3.1.15
   Glycerol 3-phosphate + Myristoyl-ACP (n-C14:0ACP) => 1-tetradecanoyl-sn-glycerol 3-phosphate + acyl carrier protein  (cytosol)
   Genes: ERR2221350.contigs.RAST.CDS.5749 or (ERR2221350.contigs.RAST.CDS.5553 and ERR2221350.contigs.RAST.CDS.1393)

42. 1-tetradecanoyl-sn-glycerol 3-phosphate O-acyltransferase (n-C14:0) (AGPAT140), EC 2.3.1.51
   1-tetradecanoyl-sn-glycerol 3-phosphate + Myristoyl-ACP (n-C14:0ACP) => acyl carrier protein + 1,2-ditetradecanoyl-sn-glycerol 3-phosphate  (cytosol)
   Genes: ERR2221350.contigs.RAST.CDS.5521

43. Lysophospholipase L1 (2-acylglycerophosphotidate, n-C14:0) (LPLIPAL1A140), EC 3.1.1.5
   1-tetradecanoyl-sn-glycerol 3-phosphate + H2O => Glycerol 3-phosphate + H+ + tetradecanoate (n-C14:0)  (cytosol)
   Genes: ERR2221350.contigs.RAST.CDS.3709

44. glycerol-3-phosphate acyltransferase (C14:1) (G3PAT141), EC 2.3.1.15
   Glycerol 3-phosphate + cis-tetradec-7-enoyl-[acyl-carrier protein] (n-C14:1) => 1-tetradec-7-enoyl-sn-glycerol 3-phosphate + acyl carrier protein  (cytosol)
   Genes: ERR2221350.contigs.RAST.CDS.5749 or (ERR2221350.contigs.RAST.CDS.5553 and ERR2221350.contigs.RAST.CDS.1393)

45. 1-tetradec-7-enoyl-sn-glycerol 3-phosphate O-acyltransferase (n-C14:1) (AGPAT141), EC 2.3.1.51
   1-tetradec-7-enoyl-sn-glycerol 3-phosphate + cis-tetradec-7-enoyl-[acyl-carrier protein] (n-C14:1) => acyl carrier protein + 1,2-ditetradec-7-enoyl-sn-glycerol 3-phosphate  (cytosol)
   Genes: ERR2221350.contigs.RAST.CDS.5521

46. CDP-diacylglycerol synthetase (n-C14:1) (DASYN141), EC 2.7.7.41
   CTP + H+ + 1,2-ditetradec-7-enoyl-sn-glycerol 3-phosphate => CDP-1,2-ditetradec-7-enoylglycerol + Diphosphate  (cytosol)
   Genes: ERR2221350.contigs.RAST.CDS.2613

47. CDP-Diacylglycerol pyrophostatase (n-C14:1) (CDAPPA141), EC 3.6.1.26
   CDP-1,2-ditetradec-7-enoylglycerol + H2O => CMP + 2 H+ + 1,2-ditetradec-7-enoyl-sn-glycerol 3-phosphate  (cytosol)
   Genes: ERR2221350.contigs.RAST.CDS.1292

48. Phosphatidylglycerol synthase (n-C14:1) (PGSA141), EC 2.7.8.5
   CDP-1,2-ditetradec-7-enoylglycerol + Glycerol 3-phosphate => CMP + H+ + Phosphatidylglycerophosphate (ditetradec-7-enoyl, n-C14:1)  (cytosol)
   Genes: ERR2221350.contigs.RAST.CDS.5430

49. phosphatidylglycerol phosphate phosphatase (n-C14:1) (PGPP141), EC 3.1.3.27
   H2O + Phosphatidylglycerophosphate (ditetradec-7-enoyl, n-C14:1) => Phosphatidylglycerol (ditetradec-7-enoyl, n-C14:1) + phosphate  (cytosol)
   Genes: ERR2221350.contigs.RAST.CDS.3892 or ERR2221350.contigs.RAST.CDS.3434

50. Phosphatidylserine syntase (n-C14:1) (PSSA141), EC 2.7.8.8
   CDP-1,2-ditetradec-7-enoylglycerol + L-serine => CMP + H+ + phosphatidylserine (ditetradec-7-enoyl, n-C14:1)  (cytosol)
   Genes: ERR2221350.contigs.RAST.CDS.2332

51. Phosphatidylserine decarboxylase (n-C14:1) (PSD141), EC 4.1.1.65
   H+ + phosphatidylserine (ditetradec-7-enoyl, n-C14:1) => CO2 + phosphatidylethanolamine (ditetradec-7-enoyl, n-C14:1)  (cytosol)
   Genes: ERR2221350.contigs.RAST.CDS.5866

52. Lysophospholipase L1 (2-acylglycerophosphotidate, n-C14:1) (LPLIPAL1A141), EC 3.1.1.5
   1-tetradec-7-enoyl-sn-glycerol 3-phosphate + H2O => Glycerol 3-phosphate + H+ + tetradecenoate (n-C14:1)  (cytosol)
   Genes: ERR2221350.contigs.RAST.CDS.3709

53. glycerol-3-phosphate acyltransferase (C16:0) (G3PAT160), EC 2.3.1.15
   Glycerol 3-phosphate + Palmitoyl-ACP (n-C16:0ACP) => 1-hexadecanoyl-sn-glycerol 3-phosphate + acyl carrier protein  (cytosol)
   Genes: ERR2221350.contigs.RAST.CDS.5749 or (ERR2221350.contigs.RAST.CDS.1393 and ERR2221350.contigs.RAST.CDS.5553)

54. palmitoyl-1-acylglycerol-3-phosphate O-acyltransferase (ACOAAGPAT160), EC 2.3.1.51
   1-hexadecanoyl-sn-glycerol 3-phosphate + Palmitoyl-CoA (n-C16:0CoA) => CoA + 1,2-dihexadecanoyl-sn-glycerol 3-phosphate  (cytosol)
   Genes: ERR2221350.contigs.RAST.CDS.5521

55. CDP-diacylglycerol synthetase (n-C16:0) (DASYN160), EC 2.7.7.41
   CTP + H+ + 1,2-dihexadecanoyl-sn-glycerol 3-phosphate => CDP-1,2-dihexadecanoylglycerol + Diphosphate  (cytosol)
   Genes: ERR2221350.contigs.RAST.CDS.2613

56. CDP-Diacylglycerol pyrophostatase (n-C16:0) (CDAPPA160), EC 3.6.1.26
   CDP-1,2-dihexadecanoylglycerol + H2O => CMP + 2 H+ + 1,2-dihexadecanoyl-sn-glycerol 3-phosphate  (cytosol)
   Genes: ERR2221350.contigs.RAST.CDS.1292

57. Phosphatidylglycerol synthase (n-C16:0) (PGSA160), EC 2.7.8.5
   CDP-1,2-dihexadecanoylglycerol + Glycerol 3-phosphate => CMP + H+ + Phosphatidylglycerophosphate (dihexadecanoyl, n-C16:0)  (cytosol)
   Genes: ERR2221350.contigs.RAST.CDS.5430

58. phosphatidylglycerol phosphate phosphatase (n-C16:0) (PGPP160), EC 3.1.3.27
   H2O + Phosphatidylglycerophosphate (dihexadecanoyl, n-C16:0) => Phosphatidylglycerol (dihexadecanoyl, n-C16:0) + phosphate  (cytosol)
   Genes: ERR2221350.contigs.RAST.CDS.3892 or ERR2221350.contigs.RAST.CDS.3434

59. Phosphatidylserine syntase (n-C16:0) (PSSA160), EC 2.7.8.8
   CDP-1,2-dihexadecanoylglycerol + L-serine => CMP + H+ + phosphatidylserine (dihexadecanoyl, n-C16:0)  (cytosol)
   Genes: ERR2221350.contigs.RAST.CDS.2332

60. Phosphatidylserine decarboxylase (n-C16:0) (PSD160), EC 4.1.1.65
   H+ + phosphatidylserine (dihexadecanoyl, n-C16:0) => CO2 + phosphatidylethanolamine (dihexadecanoyl, n-C16:0)  (cytosol)
   Genes: ERR2221350.contigs.RAST.CDS.5866

61. 1-hexadecanoyl-sn-glycerol 3-phosphate O-acyltransferase (n-C16:0) (AGPAT160), EC 2.3.1.51
   1-hexadecanoyl-sn-glycerol 3-phosphate + Palmitoyl-ACP (n-C16:0ACP) => acyl carrier protein + 1,2-dihexadecanoyl-sn-glycerol 3-phosphate  (cytosol)
   Genes: ERR2221350.contigs.RAST.CDS.5521

62. Lysophospholipase L1 (2-acylglycerophosphotidate, n-C16:0) (LPLIPAL1A160), EC 3.1.1.5
   1-hexadecanoyl-sn-glycerol 3-phosphate + H2O => Glycerol 3-phosphate + H+ + Hexadecanoate (n-C16:0)  (cytosol)
   Genes: ERR2221350.contigs.RAST.CDS.3709

63. glycerol-3-phosphate acyltransferase (C16:1) (G3PAT161), EC 2.3.1.15
   Glycerol 3-phosphate + cis-hexadec-9-enoyl-[acyl-carrier protein] (n-C16:1) => 1-hexadec-9-enoyl-sn-glycerol 3-phosphate + acyl carrier protein  (cytosol)
   Genes: ERR2221350.contigs.RAST.CDS.5749 or (ERR2221350.contigs.RAST.CDS.1393 and ERR2221350.contigs.RAST.CDS.5553)

64. 1-hexadec-7-enoyl-sn-glycerol 3-phosphate O-acyltransferase (n-C16:1) (AGPAT161), EC 2.3.1.51
   1-hexadec-9-enoyl-sn-glycerol 3-phosphate + cis-hexadec-9-enoyl-[acyl-carrier protein] (n-C16:1) => acyl carrier protein + 1,2-dihexadec-9-enoyl-sn-glycerol 3-phosphate  (cytosol)
   Genes: ERR2221350.contigs.RAST.CDS.5521

65. CDP-diacylglycerol synthetase (n-C16:1) (DASYN161), EC 2.7.7.41
   CTP + H+ + 1,2-dihexadec-9-enoyl-sn-glycerol 3-phosphate => CDP-1,2-dihexadec-9-enoylglycerol + Diphosphate  (cytosol)
   Genes: ERR2221350.contigs.RAST.CDS.2613

66. CDP-Diacylglycerol pyrophostatase (n-C16:1) (CDAPPA161), EC 3.6.1.26
   CDP-1,2-dihexadec-9-enoylglycerol + H2O => CMP + 2 H+ + 1,2-dihexadec-9-enoyl-sn-glycerol 3-phosphate  (cytosol)
   Genes: ERR2221350.contigs.RAST.CDS.1292

67. Phosphatidylglycerol synthase (n-C16:1) (PGSA161), EC 2.7.8.5
   CDP-1,2-dihexadec-9-enoylglycerol + Glycerol 3-phosphate => CMP + H+ + Phosphatidylglycerophosphate (dihexadec-9-enoyl, n-C16:1)  (cytosol)
   Genes: ERR2221350.contigs.RAST.CDS.5430

68. phosphatidylglycerol phosphate phosphatase (n-C16:1) (PGPP161), EC 3.1.3.27
   H2O + Phosphatidylglycerophosphate (dihexadec-9-enoyl, n-C16:1) => Phosphatidylglycerol (dihexadec-9-enoyl, n-C16:1) + phosphate  (cytosol)
   Genes: ERR2221350.contigs.RAST.CDS.3892 or ERR2221350.contigs.RAST.CDS.3434

69. Phosphatidylserine syntase (n-C16:1) (PSSA161), EC 2.7.8.8
   CDP-1,2-dihexadec-9-enoylglycerol + L-serine => CMP + H+ + phosphatidylserine (dihexadec-9-enoyl, n-C16:1)  (cytosol)
   Genes: ERR2221350.contigs.RAST.CDS.2332

70. Phosphatidylserine decarboxylase (n-C16:1) (PSD161), EC 4.1.1.65
   H+ + phosphatidylserine (dihexadec-9-enoyl, n-C16:1) => CO2 + phosphatidylethanolamine (dihexadec-9enoyl, n-C16:1)  (cytosol)
   Genes: ERR2221350.contigs.RAST.CDS.5866

71. Lysophospholipase L1 (2-acylglycerophosphotidate, n-C16:1) (LPLIPAL1A161), EC 3.1.1.5
   1-hexadec-9-enoyl-sn-glycerol 3-phosphate + H2O => Glycerol 3-phosphate + H+ + Hexadecenoate (n-C16:1)  (cytosol)
   Genes: ERR2221350.contigs.RAST.CDS.3709

72. glycerol-3-phosphate acyltransferase (C18:0) (G3PAT180), EC 2.3.1.15
   Glycerol 3-phosphate + Octadecanoyl-ACP (n-C18:0ACP) => 1-octadecanoyl-sn-glycerol 3-phosphate + acyl carrier protein  (cytosol)
   Genes: ERR2221350.contigs.RAST.CDS.5749 or (ERR2221350.contigs.RAST.CDS.1393 and ERR2221350.contigs.RAST.CDS.5553)

73. stearoyl-1-acylglycerol-3-phosphate O-acyltransferase (ACOAAGPAT180), EC 2.3.1.51
   1-octadecanoyl-sn-glycerol 3-phosphate + Stearoyl-CoA (n-C18:0CoA) => CoA + 1,2-dioctadecanoyl-sn-glycerol 3-phosphate  (cytosol)
   Genes: ERR2221350.contigs.RAST.CDS.5521

74. CDP-diacylglycerol synthetase (n-C18:0) (DASYN180), EC 2.7.7.41
   CTP + H+ + 1,2-dioctadecanoyl-sn-glycerol 3-phosphate => CDP-1,2-dioctadecanoylglycerol + Diphosphate  (cytosol)
   Genes: ERR2221350.contigs.RAST.CDS.2613

75. CDP-Diacylglycerol pyrophostatase (n-C18:0) (CDAPPA180), EC 3.6.1.26
   CDP-1,2-dioctadecanoylglycerol + H2O => CMP + 2 H+ + 1,2-dioctadecanoyl-sn-glycerol 3-phosphate  (cytosol)
   Genes: ERR2221350.contigs.RAST.CDS.1292

76. Phosphatidylglycerol synthase (n-C18:0) (PGSA180), EC 2.7.8.5
   CDP-1,2-dioctadecanoylglycerol + Glycerol 3-phosphate => CMP + H+ + Phosphatidylglycerophosphate (dioctadecanoyl, n-C18:0)  (cytosol)
   Genes: ERR2221350.contigs.RAST.CDS.5430

77. phosphatidylglycerol phosphate phosphatase (n-C18:0) (PGPP180), EC 3.1.3.27
   H2O + Phosphatidylglycerophosphate (dioctadecanoyl, n-C18:0) => Phosphatidylglycerol (dioctadecanoyl, n-C18:0) + phosphate  (cytosol)
   Genes: ERR2221350.contigs.RAST.CDS.3892 or ERR2221350.contigs.RAST.CDS.3434

78. Phosphatidylserine syntase (n-C18:0) (PSSA180), EC 2.7.8.8
   CDP-1,2-dioctadecanoylglycerol + L-serine => CMP + H+ + phosphatidylserine (dioctadecanoyl, n-C18:0)  (cytosol)
   Genes: ERR2221350.contigs.RAST.CDS.2332

79. Phosphatidylserine decarboxylase (n-C18:0) (PSD180), EC 4.1.1.65
   H+ + phosphatidylserine (dioctadecanoyl, n-C18:0) => CO2 + phosphatidylethanolamine (dioctadecanoyl, n-C18:0)  (cytosol)
   Genes: ERR2221350.contigs.RAST.CDS.5866

80. 1-octadecanoyl-sn-glycerol 3-phosphate O-acyltransferase (n-C18:0) (AGPAT180), EC 2.3.1.51
   1-octadecanoyl-sn-glycerol 3-phosphate + Octadecanoyl-ACP (n-C18:0ACP) => acyl carrier protein + 1,2-dioctadecanoyl-sn-glycerol 3-phosphate  (cytosol)
   Genes: ERR2221350.contigs.RAST.CDS.5521

81. Lysophospholipase L1 (2-acylglycerophosphotidate, n-C18:0) (LPLIPAL1A180), EC 3.1.1.5
   1-octadecanoyl-sn-glycerol 3-phosphate + H2O => Glycerol 3-phosphate + H+ + octadecanoate (n-C18:0)  (cytosol)
   Genes: ERR2221350.contigs.RAST.CDS.3709

82. glycerol-3-phosphate acyltransferase (C18:1) (G3PAT181), EC 2.3.1.15
   Glycerol 3-phosphate + cis-octadec-11-enoyl-[acyl-carrier protein] (n-C18:1) => 1-octadec-11-enoyl-sn-glycerol 3-phosphate + acyl carrier protein  (cytosol)
   Genes: ERR2221350.contigs.RAST.CDS.5749 or (ERR2221350.contigs.RAST.CDS.1393 and ERR2221350.contigs.RAST.CDS.5553)

83. 1-octadec-7-enoyl-sn-glycerol 3-phosphate O-acyltransferase (n-C18:1) (AGPAT181), EC 2.3.1.51
   1-octadec-11-enoyl-sn-glycerol 3-phosphate + cis-octadec-11-enoyl-[acyl-carrier protein] (n-C18:1) => acyl carrier protein + 1,2-dioctadec-11-enoyl-sn-glycerol 3-phosphate  (cytosol)
   Genes: ERR2221350.contigs.RAST.CDS.5521

84. CDP-diacylglycerol synthetase (n-C18:1) (DASYN181), EC 2.7.7.41
   CTP + H+ + 1,2-dioctadec-11-enoyl-sn-glycerol 3-phosphate => CDP-1,2-dioctadec-11-enoylglycerol + Diphosphate  (cytosol)
   Genes: ERR2221350.contigs.RAST.CDS.2613

85. CDP-Diacylglycerol pyrophostatase (n-C18:1) (CDAPPA181), EC 3.6.1.26
   CDP-1,2-dioctadec-11-enoylglycerol + H2O => CMP + 2 H+ + 1,2-dioctadec-11-enoyl-sn-glycerol 3-phosphate  (cytosol)
   Genes: ERR2221350.contigs.RAST.CDS.1292

86. Phosphatidylglycerol synthase (n-C18:1) (PGSA181), EC 2.7.8.5
   CDP-1,2-dioctadec-11-enoylglycerol + Glycerol 3-phosphate => CMP + H+ + Phosphatidylglycerophosphate (dioctadec-11-enoyl, n-C18:1)  (cytosol)
   Genes: ERR2221350.contigs.RAST.CDS.5430

87. phosphatidylglycerol phosphate phosphatase (n-C18:1) (PGPP181), EC 3.1.3.27
   H2O + Phosphatidylglycerophosphate (dioctadec-11-enoyl, n-C18:1) => Phosphatidylglycerol (dioctadec-11-enoyl, n-C18:1) + phosphate  (cytosol)
   Genes: ERR2221350.contigs.RAST.CDS.3892 or ERR2221350.contigs.RAST.CDS.3434

88. Phosphatidylserine syntase (n-C18:1) (PSSA181), EC 2.7.8.8
   CDP-1,2-dioctadec-11-enoylglycerol + L-serine => CMP + H+ + phosphatidylserine (dioctadec-11-enoyl, n-C18:1)  (cytosol)
   Genes: ERR2221350.contigs.RAST.CDS.2332

89. Phosphatidylserine decarboxylase (n-C18:1) (PSD181), EC 4.1.1.65
   H+ + phosphatidylserine (dioctadec-11-enoyl, n-C18:1) => CO2 + phosphatidylethanolamine (dioctadec-11-enoyl, n-C18:1)  (cytosol)
   Genes: ERR2221350.contigs.RAST.CDS.5866

90. Lysophospholipase L1 (2-acylglycerophosphotidate, n-C18:1) (LPLIPAL1A181), EC 3.1.1.5
   1-octadec-11-enoyl-sn-glycerol 3-phosphate + H2O => Glycerol 3-phosphate + H+ + octadecenoate (n-C18:1)  (cytosol)
   Genes: ERR2221350.contigs.RAST.CDS.3709

91. anteisopentadecanoyl-glycerol-3-phosphate O-acyltransferase (G3PATAI15), EC 2.3.1.15
   fa4coa,Anteiso-C15:0 CoA Anteisopentadecanoyl-CoA + Glycerol 3-phosphate + H+ => 1-anteisopentadecanoyl-sn-glycerol 3-phosphate (12-methyl-tetradecanoyl, anteiso-C15) + CoA  (cytosol)
   Genes: ERR2221350.contigs.RAST.CDS.5749 or (ERR2221350.contigs.RAST.CDS.1393 and ERR2221350.contigs.RAST.CDS.5553)

92. anteisopentadecanoyl-1-acylglycerol-3-phosphate O-acyltransferase (ACOAAGPATAI15), EC 2.3.1.51
   1-anteisopentadecanoyl-sn-glycerol 3-phosphate (12-methyl-tetradecanoyl, anteiso-C15) + fa4coa,Anteiso-C15:0 CoA Anteisopentadecanoyl-CoA => CoA + H+ + 1,2-dianteisopentadecanoyl-sn-glycerol 3-phosphate (12-methyl-tetradecanoyl, anteiso-C15)  (cytosol)
   Genes: ERR2221350.contigs.RAST.CDS.5521

93. anteisopentadecanoyl-phosphatidate cytidylyltransferase (DASYNAI15), EC 2.7.7.41
   CTP + H+ + 1,2-dianteisopentadecanoyl-sn-glycerol 3-phosphate (12-methyl-tetradecanoyl, anteiso-C15) => CDP-1,2-dianteisopentadecanoylglycerol (12-methyl-tetradecanoyl, anteiso-C15) + Diphosphate  (cytosol)
   Genes: ERR2221350.contigs.RAST.CDS.2613

94. anteisopentadecanoyl-CDPdiacylglycerolsn-glycerol-3-phosphate 3-phosphatidyltransferase (PGSAAI15), EC 2.7.8.5
   CDP-1,2-dianteisopentadecanoylglycerol (12-methyl-tetradecanoyl, anteiso-C15) + Glycerol 3-phosphate => CMP + H+ + Phosphatidylglycerophosphate (12-methyl-tetradecanoyl, anteiso-C15)  (cytosol)
   Genes: ERR2221350.contigs.RAST.CDS.5430

95. anteisopentadecanoyl-Phosphatidylglycerophosphate phosphohydrolase (PGPPAI15), EC 3.1.3.27
   H2O + Phosphatidylglycerophosphate (12-methyl-tetradecanoyl, anteiso-C15) => Phosphatidylglycerol (12-methyl-tetradecanoyl, anteiso-C15) + phosphate  (cytosol)
   Genes: ERR2221350.contigs.RAST.CDS.3892 or ERR2221350.contigs.RAST.CDS.3434

96. anteisopentadecanoyl-CDPdiacylglycerol-serine O-phosphatidyltransferase (PSSAAI15), EC 2.7.8.8
   CDP-1,2-dianteisopentadecanoylglycerol (12-methyl-tetradecanoyl, anteiso-C15) + L-serine => CMP + H+ + Phosphatidylserine (12-methyl-tetradecanoyl, anteiso-C15)  (cytosol)
   Genes: ERR2221350.contigs.RAST.CDS.2332

97. anteisopentadecanoyl-phosphatidylserine decarboxylase (PSDAI15), EC 4.1.1.65
   H+ + Phosphatidylserine (12-methyl-tetradecanoyl, anteiso-C15) => CO2 + Phosphatidylethanolamine (12-methyl-tetradecanoyl, anteiso-C15)  (cytosol)
   Genes: ERR2221350.contigs.RAST.CDS.5866

98. anteisoheptadecanoyl-glycerol-3-phosphate O-acyltransferase (G3PATAI17), EC 2.3.1.15
   fa12coa,Anteiso-C17:0 CoA Anteisoheptadecanoyl-CoA + Glycerol 3-phosphate => 1-anteisoheptadecanoyl-sn-glycerol 3-phosphate (14-methyl-hexadecanoyl, anteiso-C17) + CoA  (cytosol)
   Genes: ERR2221350.contigs.RAST.CDS.5749 or (ERR2221350.contigs.RAST.CDS.1393 and ERR2221350.contigs.RAST.CDS.5553)